Model Exported from COBRA Toolbox (emilpaulitz/PCM): C5-Branched dibasic acid metabolism
Organism: Arabidopsis thaliana
4 reactions and 12 genes.

1. (2R,3S)-3-methylmalate:NAD+ oxidoreductase (R00994), EC 1.1.1.85
   Nicotinamide adenine dinucleotide - reduced + CO2, carbon dioxide + 2 H+, proton + 2-Oxobutanoate <-> Nicotinamide adenine dinucleotide + D-erythro-3-Methylmalate  (chloroplast)
   Genes: IMD1 [At5g14200] or IMD3 [At1g31180] or IMD2 [At1g80560]

2. (R)-2-methylmalate hydro-lyase (2-methylmaleate-forming) (R03896), EC 4.2.1.35
   (R)-2-Methylmalate -> H2O, water + 2-Methylmaleate  (chloroplast)
   Genes: GRMZM5G840002_T02.CDS or GRMZM2G010044_T03.CDS or GRMZM2G370852_T01.CDS or GRMZM2G010044_T02.CDS or GRMZM2G370852_T03.CDS or GRMZM2G010044_T01.CDS or GRMZM2G010044_T04.CDS or GRMZM5G840002_T03.CDS or GRMZM5G840002_T01.CDS
   Note: Evidence and GPR from Uniprot or BRENDA

3. 2-methylmaleate hydratase; (R03898), EC 4.2.1.35
   H2O, water + 2-Methylmaleate -> D-erythro-3-Methylmalate  (chloroplast)
   Genes: GRMZM5G840002_T02.CDS or GRMZM2G370852_T03.CDS or GRMZM2G010044_T01.CDS or GRMZM2G370852_T01.CDS or GRMZM5G840002_T03.CDS or GRMZM5G840002_T01.CDS
   Note: Evidence and GPR from Uniprot or BRENDA

4. rxn05109 (R07399), EC 2.3.3.21
   H2O, water + Pyruvate + [FA0705] CoA 2:0 [Acetyl coenzyme A] + H+, proton -> Coenzyme A + (R)-2-Methylmalate  (chloroplast)
   Genes: unknown gene
   Note: Evidence and GPR from Uniprot or BRENDA

Genes: IMD1, IMD3, IMD2, GRMZM5G840002_T02.CDS, GRMZM2G010044_T03.CDS, GRMZM2G370852_T01.CDS, GRMZM2G010044_T02.CDS, GRMZM2G370852_T03.CDS, GRMZM2G010044_T01.CDS, GRMZM2G010044_T04.CDS, GRMZM5G840002_T03.CDS, GRMZM5G840002_T01.CDS